Galactose metabolism in Bordetella parapertussis (strain 12822 / ATCC BAA-587 / NCTC 13253)
Subsystem of Path2Models BMID000000141341, a genome-scale metabolic model of Bordetella parapertussis (strain 12822 / ATCC BAA-587 / NCTC 13253). It holds 4 reactions and 5 genes.
The model assigns no subsystems; reactions are grouped by the KEGG pathway of their KEGG reaction, so a group may be only a fragment of its pathway. Arrows are two-way because the pipeline did not curate directions.

1. alpha-D-Glucose 1-phosphate 1,6-phosphomutase (MNXR34277_i), EC 5.4.2.10, 5.4.2.2, 5.4.2.5, 5.4.2.6, 5.4.2.8
   alpha-D-glucose 6-phosphate(2-) <=> alpha-D-glucose 1-phosphate(2-)  (intracellular)
   Genes: BPP0800 or MetaCyc_BPP2069_MONOMER

2. UTP:alpha-D-glucose-1-phosphate uridylyltransferase (MNXR37123_i), EC 2.7.7.9
   H(+) + diphosphate(3-) + UDP-D-glucose(2-) <=> H(+) + UTP (3-) + alpha-D-glucose 1-phosphate(2-)  (intracellular)
   Genes: BPP3556 or MetaCyc_BPP3556_MONOMER

3. UDP-glucose 4-epimerase (MNXR55998_i), EC 5.1.3.2
   UDP-D-glucose(2-) <=> UDP-alpha-D-galactose  (intracellular)
   Genes: BPP0121

4. UDP-D-galactopyranose furanomutase (MNXR55999_i), EC 5.4.99.9
   UDP-alpha-D-galactose <=> UDP-alpha-D-galactofuranose  (intracellular)

Genes: BPP0800, MetaCyc_BPP2069_MONOMER, BPP3556, MetaCyc_BPP3556_MONOMER, BPP0121